One subsystem of Aliivibrio_salmonicida_A_A32_bc76__testmultiplegenomes_RAST_fbamodel_SEED_model (TheMEMOLab/SalmonMicrobialGenomeAtlas_SMGA), a genome-scale metabolic model of Aliivibrio salmonicida: 12 reactions and 9 genes.
The model file names no subsystems; reactions are grouped by the subsystem or pathway that their identifiers have in BiGG, VMH, KEGG or MetaCyc, so a group may be only a fragment of its pathway.

1. CoA:apo-[acyl-carrier-protein] pantetheinephosphotransferase, EC 2.7.8.-, 2.7.8.7
   CoA + apo-ACP <=> Adenosine 3-5-bisphosphate + ACP  (cytosol_0)
   Genes: Aliivibrio_salmonicida_A_A32_bc76__testmultiplegenomes.RAST.CDS.2356

2. ATP:pantothenate 4'-phosphotransferase, EC 2.7.1.33
   ATP + PAN => ADP + H+ + 4-phosphopantothenate  (cytosol_0)
   Genes: Aliivibrio_salmonicida_A_A32_bc76__testmultiplegenomes.RAST.CDS.2682

3. 4 Phosphopantothenate L cysteine ligase, EC 6.3.2.5
   CTP + L-Cysteine + 4-phosphopantothenate => PPi + CMP + 2 H+ + (R)-4'-Phosphopantothenoyl-L-cysteine  (cytosol_0)
   Genes: Aliivibrio_salmonicida_A_A32_bc76__testmultiplegenomes.RAST.CDS.115

4. N-[(R)-4'-Phosphopantothenoyl]-L-cysteine carboxy-lyase, EC 4.1.1.36
   H+ + (R)-4'-Phosphopantothenoyl-L-cysteine => CO2 + Phosphopantetheine  (cytosol_0)
   Genes: Aliivibrio_salmonicida_A_A32_bc76__testmultiplegenomes.RAST.CDS.115

5. ATP:pantetheine-4'-phosphate adenylyltransferase, EC 2.7.7.3
   ATP + Phosphopantetheine => PPi + Dephospho-CoA  (cytosol_0)
   Genes: Aliivibrio_salmonicida_A_A32_bc76__testmultiplegenomes.RAST.CDS.122

6. ATP:dephospho-CoA 3'-phosphotransferase, EC 2.7.1.24
   ATP + Dephospho-CoA => ADP + CoA + H+  (cytosol_0)
   Genes: Aliivibrio_salmonicida_A_A32_bc76__testmultiplegenomes.RAST.CDS.2460

7. 4 Phosphopantothenate L cysteine ligase, EC 6.3.2.5, 6.3.2.51
   ATP + L-Cysteine + 4-phosphopantothenate => PPi + AMP + 2 H+ + (R)-4'-Phosphopantothenoyl-L-cysteine  (cytosol_0)
   Genes: Aliivibrio_salmonicida_A_A32_bc76__testmultiplegenomes.RAST.CDS.115

8. Pantoate NADP plus 2 oxidoreductase, EC 1.1.1.169
   NADP + Pantoate <=> NADPH + H+ + 2-Dehydropantoate  (cytosol_0)
   Genes: Aliivibrio_salmonicida_A_A32_bc76__testmultiplegenomes.RAST.CDS.728

9. 5 10 Methylenetetrahydrofolate 3 methyl 2 oxobutanoate hydroxymethyltransferase, EC 2.1.2.11
   H2O + 3-Methyl-2-oxobutanoate + 5-10-Methylenetetrahydrofolate <=> Tetrahydrofolate + 2-Dehydropantoate  (cytosol_0)
   Genes: Aliivibrio_salmonicida_A_A32_bc76__testmultiplegenomes.RAST.CDS.2442

10. ATP:pantothenate 4'-phosphotransferase, EC 2.7.1.33, 2.7.1.34
   ATP + Pantetheine => ADP + H+ + Phosphopantetheine  (cytosol_0)
   Genes: Aliivibrio_salmonicida_A_A32_bc76__testmultiplegenomes.RAST.CDS.2682

11. 2,3-Dihydroxy-3-methylbutanoate:NADP+ oxidoreductase (isomerizing), EC 1.1.1.86
   NADPH + H+ + ALCTT <=> NADP + 2,3-Dihydroxy-isovalerate  (cytosol_0)
   Genes: Aliivibrio_salmonicida_A_A32_bc76__testmultiplegenomes.RAST.CDS.2782

12. 2,3-Dihydroxy-3-methylbutanoate hydro-lyase, EC 4.2.1.9
   2,3-Dihydroxy-isovalerate => H2O + 3-Methyl-2-oxobutanoate  (cytosol_0)
   Genes: Aliivibrio_salmonicida_A_A32_bc76__testmultiplegenomes.RAST.CDS.2811

Subsystem: Pantothenate and CoA biosynthesis